AGORA2 Salmonella enterica subsp enterica serovar Typhimurium str SL1344: genome-scale metabolic model of Salmonella enterica subsp enterica serovar Typhimurium str SL1344 (version 2.01)
AGORA2 reconstructs the metabolism of human-associated microbes: drafts from KBase/ModelSEED refined with the DEMETER pipeline (Heinken et al. 2023, PMID 36658342).

The model has 2374 reactions, 2141 metabolites and 1461 genes. Metabolites by compartment: cytosol 1721, extracellular space 210, periplasm 210.

Subsystems (reactions, genes):
- Transport, periplasmatic: 440, 0
- Exchange/demand reaction: 228, 118
- Glycerophospholipid metabolism: 203, 70
- Fatty acid synthesis: 131, 11
- Nucleotide interconversion: 86, 71
- Xenobiotics metabolism: 48, 42
- Arginine and proline metabolism: 46, 72
- Cell wall biosynthesis: 38, 40
- Glycolysis/gluconeogenesis: 37, 63
- Valine, leucine, and isoleucine metabolism: 36, 43
- Vitamin B12 metabolism: 36, 31
- Pyruvate metabolism: 34, 67
- Pentose phosphate pathway: 32, 51
- Reactions with no subsystem: 32, 22
- Pentose and glucuronate interconversions: 31, 54
- Lipopolysaccharide biosynthesis: 30, 33
- Methionine and cysteine metabolism: 29, 37
- Folate metabolism: 29, 31
- Fructose and mannose metabolism: 29, 60
- Ubiquinone and other terpenoid-quinone biosynthesis: 24, 18
- Starch and sucrose metabolism: 24, 26
- Citric acid cycle: 23, 39
- Pyrimidine synthesis: 23, 22
- Tyrosine metabolism: 22, 30
- Lysine metabolism: 22, 24
- Flavonoid, isoflavonoid, and polyphenol metabolism: 22, 21
- Glycine, serine, alanine, and threonine metabolism: 21, 38
- Histidine metabolism: 20, 26
- Phenylalanine metabolism: 20, 31
- Biotin metabolism: 19, 13
- Fatty acid oxidation: 19, 18
- Aminosugar metabolism: 19, 33
- NAD metabolism: 19, 30
- Terpenoid backbone biosynthesis: 19, 18
- Peptide metabolism: 18, 9
- Inositol phosphate metabolism: 17, 22
- Purine catabolism: 17, 23
- Miscellaneous: 17, 33
- Propanoate metabolism: 16, 37
- Pyrimidine catabolism: 16, 20
- Tryptophan metabolism: 16, 28
- Vitamin B6 metabolism: 15, 20
- Vitamin B2 metabolism: 15, 18
- Thiamine metabolism: 14, 22
- CoA synthesis: 13, 12
- Glyoxylate and dicarboxylate metabolism: 13, 34
- Glutathione metabolism: 13, 23
- Purine synthesis: 13, 13
- Glutamate metabolism: 12, 17
- Sulfur metabolism: 12, 20
- Alanine and aspartate metabolism: 12, 18
- Galactose metabolism: 12, 20
- Butanoate metabolism: 11, 12
- Drug metabolism: 11, 2
- Beta-alanine metabolism: 9, 17
- Ascorbate and aldarate metabolism: 9, 16
- Aminobenzoate degradation: 9, 14
- Heme synthesis: 9, 10
- Urea cycle: 8, 20
- Sphingolipid metabolism: 8, 6
- N-glycan degradation: 7, 8
- Others: 7, 10
- Methane metabolism: 6, 7
- Plant polysaccharide degradation: 6, 4
- Nucleotide sugar metabolism: 6, 15
- Unassigned: 6, 22
- Cholesterol metabolism: 5, 6
- O-glycan degradation: 5, 4
- Nucleotide salvage pathway: 4, 6
- Phenylpropanoid biosynthesis: 4, 2
- Steroid metabolism: 4, 6
- Squalene and cholesterol synthesis: 4, 7
- Geraniol degradation: 4, 9
- Nitrogen metabolism: 4, 4
- Vitamin A metabolism: 4, 9
- Zeatin biosynthesis: 3, 3
- Fluorobenzoate degradation: 3, 1
- Nicotine degradation: 3, 4
- Tetrahydrobiopterin metabolism: 3, 2
- Primary amine metabolism: 3, 4
- Bile acid metabolism: 3, 2
- Fatty acid biosynthesis: 3, 2
- Taurine and hypotaurine metabolism: 3, 7
- Selenoamino acid metabolism: 3, 4
- ROS detoxification: 3, 10
- Chlorocyclohexane and chlorobenzene degradation: 2, 1
- Toluene degradation: 2, 3
- Atrazine degradation: 2, 2
- Benzoate degradation: 2, 3
- Oxidative phosphorylation: 2, 4
- Biosynthesis of siderophore group nonribosomal peptides: 2, 3
- tRNA Charging: 2, 3
- Xylene degradation: 2, 2
- Histone phosphorylation: 2, 5
- Limonene and pinene degradation: 2, 3
- Naphthalene degradation: 2, 2
- CoA catabolism: 2, 3
- Carbon fixation pathways in prokaryotes: 1, 4
- alpha-Linolenic acid metabolism: 1, 1
- Glycine, serine and threonine metabolism: 1, 1
- Phosphonate and phosphinate metabolism: 1, 1
- Transport, extracellular: 1, 0
- C5-branched dibasic acid metabolism: 1, 2
- Inorganic ion metabolism: 1, 1
- Arachidonic acid metabolism: 1, 2
- Alkaloid synthesis: 1, 1
- D-Arginine and D-ornithine metabolism: 1, 2
- Oxalate metabolism: 1, 1
- Cyanoamino acid metabolism: 1, 2
- Aminophosphonate metabolism: 1, 2
- Lipoate metabolism: 1, 2
- Phosphatidylinositol phosphate metabolism: 1, 1
- Carbon fixation in photosynthetic organisms: 1, 1
- Isoquinoline alkaloid biosynthesis: 1, 1
- Bile acid synthesis: 1, 6